iMG746.kb.fix (nidhi112000/iMG746): Methane metabolism
Organism: an organism or community that the file does not name
7 reactions and 8 genes.
The model file names no subsystems; reactions are grouped by the subsystem or pathway that their identifiers have in BiGG, VMH, KEGG or MetaCyc, so a group may be only a fragment of its pathway.

- 7-mercaptoheptanoic acid + ATP + L-Threonine -> 7-mercaptoheptanoylthreonine + ADP + H+ + Phosphate in the cytosol. 7-mercaptoheptanoylthreonine synthase, no gene assigned.
- 7-mercaptoheptanoylthreonine + ATP -> ADP + HTP + H+ in the cytosol. coenzyme b synthatse (EC 2.7.1.-), encoded by MBAR_RS04345.
- (R)-(homo)2citrate <-> cis-(homo)2aconitate + H2O in the cytosol. (R)-(homo)2citrate dehydratase (EC 4.2.1.114), encoded by MBAR_RS10415 and MBAR_RS01380 and MBAR_RS03875.
- 3-Sulfopyruvate + H+ -> Sulfoacetaldehyde + CO2 in the cytosol. sulfopyruvate carboxy-lyase (EC 4.1.1.79), encoded by MBAR_RS18755.
- (R)-(homo)3citrate <-> H2O + cis-(homo)3aconitate in the cytosol. (R)-(homo)3citrate dehydratase (EC 4.2.1.114), encoded by MBAR_RS10415 and MBAR_RS01380 and MBAR_RS03875.
- D-fructose-1,6-bisphosphate + H2O -> D-fructose-6-phosphate + Phosphate in the cytosol. D-Fructose-1,6-bisphosphate 1-phosphohydrolase (EC 3.1.3.11), encoded by MBAR_RS09760.
- D-fructose-1,6-bisphosphate <-> Glycerone-phosphate + Glyceraldehyde3-phosphate in the cytosol. D-fructose-1,6-bisphosphate D-glyceraldehyde-3-phosphate-lyase (glycerone-phosphate-forming) (EC 4.1.2.13), encoded by MBAR_RS04965 and MBAR_RS04090.